# Sulfur cycle - Mucilaginibacter gossypii
KEGG pathway mgos01320
Organism: Mucilaginibacter gossypii (Prokaryotes > Bacteria > Bacteroidota > Mucilaginibacter)
Derived from the reference map by orthology, which does not show that the pathway is active here.
Class: Pathway map

Assimilatory sulfate reduction, sulfate => H2S (module M00176, complete in this genome)
Step 1: Sulfate => Adenylyl sulfate. ATP + Sulfate <=> Diphosphate + Adenylyl sulfate (R00529, EC 2.7.7.4). Catalysed by sulfate adenylyltransferase subunit 1: cysN (DIU38_000480); sulfate adenylyltransferase subunit 2: cysD (DIU38_000485).
Step 2: Adenylyl sulfate => 3'-Phosphoadenylyl sulfate. ATP + Adenylyl sulfate <=> ADP + 3'-Phosphoadenylyl sulfate (R00509, EC 2.7.1.25). Catalysed by adenylylsulfate kinase: cysC (DIU38_001405), DIU38_024120.
Step 3: 3'-Phosphoadenylyl sulfate => Sulfite. Thioredoxin + 3'-Phosphoadenylyl sulfate <=> Thioredoxin disulfide + Sulfite + Adenosine 3',5'-bisphosphate (R02021, EC 1.8.4.8). Catalysed by phosphoadenosine phosphosulfate reductase: DIU38_011685.
Step 4: Sulfite => Hydrogen sulfide. Hydrogen sulfide + 6 Oxidized ferredoxin + 3 H2O <=> Sulfite + 6 Reduced ferredoxin + 6 H+ (R00859, EC 1.8.7.1). Catalysed by sulfite reductase (ferredoxin): DIU38_011670.

Further reactions
  Thiosulfate => Tetrathionate. 2 Thiosulfate + 2 Ferricytochrome c <=> Tetrathionate + 2 Ferrocytochrome c (R00029, EC 1.8.2.2). Catalysed by thiosulfate dehydrogenase: DIU38_013480, DIU38_024575.
  Thiosulfate => Sulfate. Thiosulfate + 5 H2O + 8 Ferricytochrome c <=> 2 Sulfate + 8 Ferrocytochrome c + 10 H+ (R10151). Catalysed by S-sulfosulfanyl-L-cysteine sulfohydrolase: DIU38_001635.

Other genes on the map
  DIU38_001535: DoxX family membrane protein [K16937; EC 1.8.5.2]
  DIU38_003060: hypothetical protein [K16937; EC 1.8.5.2]

Modules complete in this genome
  Assimilatory sulfate reduction, sulfate => H2S (M00176)
